1338035.3 (emmamglass/Bacterial_Pathogens_GENRE_Database): Lysine biosynthesis
Organism: Campylobacter jejuni 32488
11 reactions and 13 genes.
The model file names no subsystems; reactions are grouped by the subsystem or pathway that their identifiers have in BiGG, VMH, KEGG or MetaCyc, so a group may be only a fragment of its pathway.
The model names genes by KEGG entries, such as cji:CJSA_0991. These are probably homologs, not this organism's own genes.

1. N-Succinyl-LL-2,6-diaminoheptanedioate amidohydrolase (rxn01973_c), EC 3.5.1.18
   N-Succinyl-L-2,6-diaminopimelate + H2O <=> Succinate + LL-2,6-Diaminopimelate  (cytosol)
   Genes: cji:CJSA_0991

2. DAPE (rxn27789_c), EC 5.1.1.7
   LL-2,6-Diaminopimelate <=> meso-2,6-Diaminopimelate  (cytosol)
   Genes: cje:Cj1531

3. DAP-decarboxylase (rxn27788_c), EC 4.1.1.20
   H+ + meso-2,6-Diaminopimelate => CO2 + L-Lysine  (cytosol)
   Genes: cjz:M635_05870

4. N6-(L-1,3-Dicarboxypropyl)-L-Lysine:Nad+ Oxidoreductase (L-Lysine-Forming) (rxn00510_c), EC 1.5.1.7
   Saccharopine + H2O + NAD <=> L-Lysine + NADH + 2-Oxoglutarate + H+  (cytosol)
   Genes: cjz:M635_05190

5. N-Succinyl-L-2,6-Diaminoheptanedioate:2-Oxoglutarate Amino-Transferase (rxn03087_c), EC 2.6.1.17
   2-Oxoglutarate + N-Succinyl-L-2,6-diaminopimelate <=> L-Glutamate + N-Succinyl-L-2-amino-6-oxopimelate  (cytosol)
   Genes: cjej:N564_00212

6. Succinyl-Coa:2,3,4,5-Tetrahydropyridine-2,6-Dicarboxylate N-Succinyltransferase (rxn03031_c), EC 2.3.1.117
   H2O + Succinyl-CoA + tetrahydrodipicolinate <=> N-Succinyl-L-2-amino-6-oxopimelate + CoA  (cytosol)
   Genes: roc:HF520_15045 or cje:Cj1605c

7. Ll-Dap Aminotransferase (rxn24414_c), EC 2.6.1.83
   2-Oxoglutarate + LL-2,6-Diaminopimelate => H2O + L-Glutamate + H+ + tetrahydrodipicolinate  (cytosol)
   Genes: tid:Thein_0755

8. (S)-2,3,4,5-tetrahydropyridine-2,6-dicarboxylate:NAD(P)+ oxidoreductase (rxn27816_c), EC 1.3.1.26
   NAD + tetrahydrodipicolinate <=> NADH + Dihydrodipicolinate + H+  (cytosol)
   Genes: cje:Cj0197c

9. (S)-2,3,4,5-tetrahydropyridine-2,6-dicarboxylate:NAD(P)+ oxidoreductase (rxn27815_c), EC 1.3.1.26
   NADP + tetrahydrodipicolinate <=> NADPH + H+ + Dihydrodipicolinate  (cytosol)
   Genes: cje:Cj0197c

10. Udp-N-Acetylmuramoyl-L-Alanyl-D-Glutamate:(L)-Meso-2,6-Diaminoheptanedioate Gamma-Ligase (Adp-Forming) (rxn02011_c), EC 6.3.2.13
   ATP + meso-2,6-Diaminopimelate + UDP-N-acetylmuramoyl-L-alanyl-D-glutamate => UDP-N-acetylmuramoyl-L-alanyl-D-gamma-glutamyl-meso-2-6-diaminopimelate + ADP + Phosphate + H+  (cytosol)
   Genes: cje:Cj1641

11. UDP-N-acetylmuramoyl-L-alanyl-D-glutamyl-meso-2,6-diaminopimeloyl-D-alanyl-D-alanine synthetase (rxn13914_c), EC 6.3.2.10, 6.3.2.15
   Ala-Ala + UDP-N-acetylmuramoyl-L-alanyl-D-gamma-glutamyl-meso-2-6-diaminopimelate + ATP <=> UDP-N-acetylmuramoyl-L-alanyl-D-glutamyl-6-carboxy-L-lysyl-D-alanyl- D-alanine + ADP + Phosphate + H+  (cytosol)
   Genes: cje:Cj0795c or hmo:HM1_1592 or kim:G3T16_04170